One subsystem of NL_bin_23_pep (JianfengLiu1/Biohydrogen_GEMs_iMeta), a genome-scale metabolic model of an organism or community that the file does not name: 15 reactions and 6 genes.
The model file names no subsystems; reactions are grouped by the subsystem or pathway that their identifiers have in BiGG, VMH, KEGG or MetaCyc, so a group may be only a fragment of its pathway.

- H2O + Two disacharide linked murein units, tripeptide crosslinked tetrapeptide (A2pm->D-ala) (middle of chain) → Two linked disacharide tetrapeptide and tripeptide murein units (uncrosslinked, middle of chain) in the periplasm. Murein D,D-endopeptidase (murein3px4p) (periplasm), encoded by NL_bin_23_GM001276. MetaNetX MNXR101435.
- Two linked disacharide tetrapeptide and tripeptide murein units (uncrosslinked, middle of chain) → N-Acetyl-D-glucosamine(anhydrous)N-Acetylmuramyl-tripeptide + N-Acetyl-D-glucosamine(anhydrous)N-Acetylmuramyl-tetrapeptide in the periplasm. Murein lytic transglycosylase (murein4p3p) (periplasm), encoded by NL_bin_23_GM000445. MetaNetX MNXR143246.
- N-Acetyl-D-glucosamine(anhydrous)N-Acetylmuramyl-tripeptide + H2O → L-alanine-D-glutamate-meso-2,6-diaminoheptanedioate + N-Acetyl-D-glucosamine(anhydrous)N-Acetylmuramic acid in the periplasm. N-Acetyl-D-glucosamine(anhydrous)N-Acetylmuramyl-tripeptide amidase (periplasm), encoded by NL_bin_23_GM001024. MetaNetX MNXR95543.
- L-alanine-D-glutamate-meso-2,6-diaminoheptanedioate [periplasm] + ATP [cytosol] + H2O [cytosol] → L-alanine-D-glutamate-meso-2,6-diaminoheptanedioate [cytosol] + ADP [cytosol] + H+ [cytosol] + Phosphate [cytosol]. Tripeptide (LalaDgluMdap) transport via ABC system (periplasm), encoded by (NL_bin_23_GM000756 and NL_bin_23_GM000757) or (NL_bin_23_GM000756 and NL_bin_23_GM000841). MetaNetX MNXR94970.
- L-alanine-D-glutamate-meso-2,6-diaminoheptanedioate + ATP + UDP-N-acetylmuramate → ADP + H+ + Phosphate + UDP-N-acetylmuramoyl-L-alanyl-D-gamma-glutamyl-meso-2,6-diaminopimelate in the cytosol. UDP-N-acetylmuramate:L-alanyl-gamma-D-glutamyl-meso-diaminopimelate ligase, no gene assigned. MetaNetX MNXR143440.
- N-Acetyl-D-glucosamine(anhydrous)N-Acetylmuramyl-tetrapeptide + H2O → L-alanine-D-glutamate-meso-2,6-diaminoheptanedioate-D-alanine + N-Acetyl-D-glucosamine(anhydrous)N-Acetylmuramic acid in the periplasm. N-Acetyl-D-glucosamine(anhydrous)N-Acetylmuramyl-tetrapeptide amidase (periplasm), encoded by NL_bin_23_GM001024. MetaNetX MNXR95546.
- L-alanine-D-glutamate-meso-2,6-diaminoheptanedioate-D-alanine [periplasm] + ATP [cytosol] + H2O [cytosol] → L-alanine-D-glutamate-meso-2,6-diaminoheptanedioate-D-alanine [cytosol] + ADP [cytosol] + H+ [cytosol] + Phosphate [cytosol]. Tetrapeptide (LalaDgluMdapDala) transport via ABC system (periplasm), encoded by (NL_bin_23_GM000756 and NL_bin_23_GM000757) or (NL_bin_23_GM000756 and NL_bin_23_GM000841). MetaNetX MNXR95050.
- L-alanine-D-glutamate-meso-2,6-diaminoheptanedioate-D-alanine + ATP + UDP-N-acetylmuramate → ADP + H+ + Phosphate + UDP-N-acetylmuramoyl-L-alanyl-D-gamma-glutamyl-meso-2,6-diaminopimelate-D-alanine in the cytosol. UDP-N-acetylmuramate:L-alanyl-gamma-D-glutamyl-meso-diaminopimelate-D-alanine ligase, no gene assigned. MetaNetX MNXR143441.
- H2O + UDP-N-acetylmuramoyl-L-alanyl-D-gamma-glutamyl-meso-2,6-diaminopimelate-D-alanine → D-Alanine + UDP-N-acetylmuramoyl-L-alanyl-D-gamma-glutamyl-meso-2,6-diaminopimelate in the cytosol. UDP-N-acetylmuramoyl-L-alanyl-D-gamma-glutamyl-meso-2,6-diaminopimelate-D-alanine L,D-carboxypeptidase, no gene assigned. MetaNetX MNXR105116.
- H2O + Three disacharide linked murein units (tetrapeptide crosslinked tetrapeptide (A2pm->D-ala) & tetrapeptide corsslinked tetrapeptide (A2pm->D-ala)) (middle of chain) → Three disacharide linked murein units (tetrapeptide crosslinked tetrapeptide (A2pm->D-ala), one uncrosslinked tetrapaptide) (middle of chain) in the periplasm. Murein D,D-endopeptidase (murein4px4px4p) (periplasm), encoded by NL_bin_23_GM001276. MetaNetX MNXR143211.
- Three disacharide linked murein units (tetrapeptide crosslinked tetrapeptide (A2pm->D-ala), one uncrosslinked tetrapaptide) (middle of chain) → N-Acetyl-D-glucosamine(anhydrous)N-Acetylmuramyl-tetrapeptide + Two disacharide linked murein units, tetrapeptide corsslinked tetrapeptide (A2pm->D-ala) (middle of chain) in the periplasm. Murein lytic transglycosylase (murein4px4p4p) (periplasm), encoded by NL_bin_23_GM000445. MetaNetX MNXR143248.
- H2O + Two disacharide linked murein units, tetrapeptide corsslinked tetrapeptide (A2pm->D-ala) (middle of chain) → Two linked disacharide tetrapeptide murein units (uncrosslinked, middle of chain) in the periplasm. Murein D,D-endopeptidase (murein4px4p) (periplasm), encoded by NL_bin_23_GM001276. MetaNetX MNXR143210.
- Two linked disacharide tetrapeptide murein units (uncrosslinked, middle of chain) → 2 N-Acetyl-D-glucosamine(anhydrous)N-Acetylmuramyl-tetrapeptide in the periplasm. Murein lytic transglycosylase (murein4p4p) (periplasm), encoded by NL_bin_23_GM000445. MetaNetX MNXR143245.
- H2O + Two disacharide linked murein units, tripeptide crosslinked tripeptide (A2pm->A2pm) (middle of chain) → Two linked disacharide tripeptide murein units (uncrosslinked, middle of chain) in the periplasm. Murein L,D-endopeptidase (murein3px3p) (periplasm), no gene assigned. MetaNetX MNXR143242.
- Two linked disacharide tripeptide murein units (uncrosslinked, middle of chain) → 2 N-Acetyl-D-glucosamine(anhydrous)N-Acetylmuramyl-tripeptide in the periplasm. Murein lytic transglycosylase (murein3p3p) (periplasm), encoded by NL_bin_23_GM000445. MetaNetX MNXR143247.

Subsystem: Murein Recycling